# 2-Oxocarboxylic acid metabolism - Paenibacillus tundrae
KEGG pathway ptun01210
Organism: Paenibacillus tundrae (Prokaryotes > Bacteria > Bacilli > Paenibacillus)
Genes are placed on KEGG's reference pathway by orthology. The organism may not use every step.
Only part of this genome's gene assignments is listed here.
Class: Pathway map

[Valine/isoleucine biosynthesis, pyruvate => valine / 2-oxobutanoate => isoleucine (module M00019, complete in this genome)]
(1) Pyruvate => (S)-2-Acetolactate. (S)-2-Acetolactate + CO2 <=> 2 Pyruvate (R00226, EC 2.2.1.6). Catalysed by acetolactate synthase I/III small subunit: ilvN (V6W81_08445).
(2) (S)-2-Acetolactate <=> 3-Hydroxy-3-methyl-2-oxobutanoic acid (R05071, EC 1.1.1.86). Catalysed by ketol-acid reductoisomerase: ilvC (V6W81_08450).
(3) 3-Hydroxy-3-methyl-2-oxobutanoic acid => (R)-2,3-Dihydroxy-3-methylbutanoate. (R)-2,3-Dihydroxy-3-methylbutanoate + NADP+ <=> 3-Hydroxy-3-methyl-2-oxobutanoic acid + NADPH + H+ (R04440, EC 1.1.1.86). Catalysed by ketol-acid reductoisomerase: ilvC.
- Alternative to steps 2-3: (S)-2-Acetolactate => (R)-2,3-Dihydroxy-3-methylbutanoate. (R)-2,3-Dihydroxy-3-methylbutanoate + NADP+ <=> (S)-2-Acetolactate + NADPH + H+ (R04439, EC 1.1.1.86). Catalysed by ketol-acid reductoisomerase: ilvC.
(4) (R)-2,3-Dihydroxy-3-methylbutanoate => 3-Methyl-2-oxobutanoic acid. (R)-2,3-Dihydroxy-3-methylbutanoate <=> 3-Methyl-2-oxobutanoic acid + H2O (R04441, EC 4.2.1.9). Catalysed by dihydroxy-acid dehydratase: ilvD (V6W81_22415).
(5) 3-Methyl-2-oxobutanoic acid <=> L-Valine. L-Valine + 2-Oxoglutarate <=> 3-Methyl-2-oxobutanoic acid + L-Glutamate (R01214, EC 2.6.1.42). Catalysed by branched-chain amino acid aminotransferase: ilvE (V6W81_22750).
(6) New starting compound: 2-Oxobutanoate => (S)-2-Aceto-2-hydroxybutanoate. Pyruvate + 2-Oxobutanoate <=> (S)-2-Aceto-2-hydroxybutanoate + CO2 (R08648, EC 2.2.1.6). Catalysed by acetolactate synthase I/III small subunit: ilvN.
(7) (S)-2-Aceto-2-hydroxybutanoate <=> (R)-3-Hydroxy-3-methyl-2-oxopentanoate (R05069, EC 1.1.1.86). Catalysed by ketol-acid reductoisomerase: ilvC.
(8) (R)-3-Hydroxy-3-methyl-2-oxopentanoate => (R)-2,3-Dihydroxy-3-methylpentanoate. (R)-2,3-Dihydroxy-3-methylpentanoate + NADP+ <=> (R)-3-Hydroxy-3-methyl-2-oxopentanoate + NADPH + H+ (R05068, EC 1.1.1.86). Catalysed by ketol-acid reductoisomerase: ilvC.
(9) (R)-2,3-Dihydroxy-3-methylpentanoate => (S)-3-Methyl-2-oxopentanoic acid. (R)-2,3-Dihydroxy-3-methylpentanoate <=> (S)-3-Methyl-2-oxopentanoic acid + H2O (R05070, EC 4.2.1.9). Catalysed by dihydroxy-acid dehydratase: ilvD.
(10) (S)-3-Methyl-2-oxopentanoic acid <=> L-Isoleucine. L-Isoleucine + 2-Oxoglutarate <=> (S)-3-Methyl-2-oxopentanoic acid + L-Glutamate (R02199, EC 2.6.1.42). Catalysed by branched-chain amino acid aminotransferase: ilvE.

[Citrate cycle, first carbon oxidation, oxaloacetate => 2-oxoglutarate (module M00010, complete in this genome)]
(1) Oxaloacetate + Acetyl-CoA => Citrate. Citrate + CoA <=> Acetyl-CoA + H2O + Oxaloacetate (R00351, EC 2.3.3.5). Catalysed by 2-methylcitrate synthase: citZ (V6W81_09620).
(2) Citrate => Isocitrate. Citrate <=> cis-Aconitate + H2O (R01325, EC 4.2.1.3). Catalysed by aconitate hydratase A / 2-methylisocitrate dehydratase: acnA (V6W81_03375). Then: Isocitrate <=> cis-Aconitate + H2O (R01900, EC 4.2.1.3). Catalysed by aconitate hydratase A / 2-methylisocitrate dehydratase: acnA. Alternatively: Citrate <=> Isocitrate (R01324, EC 4.2.1.3). Catalysed by aconitate hydratase A / 2-methylisocitrate dehydratase: acnA.
(3) Isocitrate => 2-Oxoglutarate. Isocitrate + NADP+ <=> Oxalosuccinate + NADPH + H+ (R01899, EC 1.1.1.42). Catalysed by isocitrate dehydrogenase: icd (V6W81_09625). Then: Oxalosuccinate <=> 2-Oxoglutarate + CO2 (R00268, EC 1.1.1.42). Catalysed by isocitrate dehydrogenase: icd. Alternatively: Isocitrate + NADP+ <=> 2-Oxoglutarate + CO2 + NADPH + H+ (R00267, EC 1.1.1.42). Catalysed by isocitrate dehydrogenase: icd.

[Leucine biosynthesis, 2-oxoisovalerate => 2-oxoisocaproate (module M00432, complete in this genome)]
(1) 3-Methyl-2-oxobutanoic acid + Acetyl-CoA => alpha-Isopropylmalate. Reaction R01213.
(2) alpha-Isopropylmalate => (2R,3S)-3-Isopropylmalate. alpha-Isopropylmalate <=> 2-Isopropylmaleate + H2O (R03968, EC 4.2.1.33). Catalysed by 3-isopropylmalate/(R)-2-methylmalate dehydratase large subunit: leuC (V6W81_18225); 3-isopropylmalate/(R)-2-methylmalate dehydratase small subunit: leuD (V6W81_18220). Then: (2R,3S)-3-Isopropylmalate <=> 2-Isopropylmaleate + H2O (R04001, EC 4.2.1.33). Catalysed by 3-isopropylmalate/(R)-2-methylmalate dehydratase large subunit: leuC; 3-isopropylmalate/(R)-2-methylmalate dehydratase small subunit: leuD.
(3) (2R,3S)-3-Isopropylmalate => 4-Methyl-2-oxopentanoate. (2R,3S)-3-Isopropylmalate + NAD+ <=> (2S)-2-Isopropyl-3-oxosuccinate + NADH + H+ (R04426, EC 1.1.1.85). Catalysed by 3-isopropylmalate dehydrogenase: leuB (V6W81_08465). Then: 4-Methyl-2-oxopentanoate + CO2 <=> (2S)-2-Isopropyl-3-oxosuccinate (R01652). Non-enzymatic.

[Isoleucine biosynthesis, pyruvate => 2-oxobutanoate (module M00535, partly present)]
(1) Pyruvate => (R)-2-Methylmalate. Reaction R07399.
(2) (R)-2-Methylmalate => 2-Methylmaleate. (R)-2-Methylmalate <=> 2-Methylmaleate + H2O (R03896, EC 4.2.1.35). Catalysed by 3-isopropylmalate/(R)-2-methylmalate dehydratase large subunit: leuC; 3-isopropylmalate/(R)-2-methylmalate dehydratase small subunit: leuD.
(3) 2-Methylmaleate => D-erythro-3-Methylmalate. 2-Methylmaleate + H2O <=> D-erythro-3-Methylmalate (R03898, EC 4.2.1.35). Catalysed by 3-isopropylmalate/(R)-2-methylmalate dehydratase large subunit: leuC; 3-isopropylmalate/(R)-2-methylmalate dehydratase small subunit: leuD.
(4) D-erythro-3-Methylmalate => 2-Oxobutanoate. 2-Oxobutanoate + CO2 + NADH + H+ <=> D-erythro-3-Methylmalate + NAD+ (R00994, EC 1.1.1.85). Catalysed by 3-isopropylmalate dehydrogenase: leuB.

[Further reactions]
- N-Acetyl-L-glutamate => N-Acetyl-L-glutamate 5-phosphate. ATP + N-Acetyl-L-glutamate <=> ADP + N-Acetyl-L-glutamate 5-phosphate (R02649, EC 2.7.2.8). Catalysed by acetylglutamate kinase: argB (V6W81_26070).
- N-Acetyl-L-glutamate 5-phosphate => N-Acetyl-L-glutamate 5-semialdehyde. N-Acetyl-L-glutamate 5-semialdehyde + Orthophosphate + NADP+ <=> N-Acetyl-L-glutamate 5-phosphate + NADPH + H+ (R03443, EC 1.2.1.38). Catalysed by N-acetyl-gamma-glutamyl-phosphate reductase: argC (V6W81_26080).
- 4-Phospho-L-aspartate => L-Aspartate 4-semialdehyde. L-Aspartate 4-semialdehyde + Orthophosphate + NADP+ <=> 4-Phospho-L-aspartate + NADPH + H+ (R02291, EC 1.2.1.11). Catalysed by aspartate-semialdehyde dehydrogenase: asd (V6W81_13210).
- 2-Oxoglutarate => Succinyl-CoA. 2-Oxoglutarate + CoA + NAD+ <=> Succinyl-CoA + CO2 + NADH + H+ (R08549, EC 1.2.1.105). Catalysed by dihydrolipoyl dehydrogenase: lpdA (V6W81_15200), lpdA (V6W81_17260), lpdA (V6W81_18950); 2-oxoglutarate dehydrogenase E2 component (dihydrolipoamide succinyltransferase): odhB (V6W81_08325).
- 2-Oxoadipate => Glutaryl-CoA. 2-Oxoadipate + CoA + NAD+ <=> Glutaryl-CoA + CO2 + NADH + H+ (R01933, EC 1.2.1.-). Catalysed by dihydrolipoyl dehydrogenase: lpdA; 2-oxoglutarate dehydrogenase E2 component (dihydrolipoamide succinyltransferase): odhB.
- Pyruvate => Acetyl-CoA. Pyruvate + CoA + NAD+ <=> Acetyl-CoA + CO2 + NADH + H+ (R00209, EC 1.2.1.104). Catalysed by pyruvate dehydrogenase E1 component subunit alpha: pdhA (V6W81_17275); dihydrolipoyl dehydrogenase: lpdA.
- 3-Methyl-2-oxobutanoic acid => 2-Methylpropanoyl-CoA. 3-Methyl-2-oxobutanoic acid + CoA + NAD+ <=> 2-Methylpropanoyl-CoA + CO2 + NADH + H+ (R01210, EC 1.2.1.25). Catalysed by 2-oxoisovalerate dehydrogenase E1 component subunit beta: V6W81_18940; dihydrolipoyl dehydrogenase: lpdA.
- 2-Oxobutanoate <=> (S)-2-Aminobutanoate. (S)-2-Aminobutanoate + 2-Oxoglutarate <=> 2-Oxobutanoate + L-Glutamate (R10991, EC 2.6.1.42). Catalysed by branched-chain amino acid aminotransferase: ilvE.
- (S)-3-Methyl-2-oxopentanoic acid => (S)-2-Methylbutanoyl-CoA. (S)-3-Methyl-2-oxopentanoic acid + CoA + NAD+ <=> (S)-2-Methylbutanoyl-CoA + CO2 + NADH + H+ (R03171, EC 1.2.1.25). Catalysed by 2-oxoisovalerate dehydrogenase E1 component subunit beta: V6W81_18940; dihydrolipoyl dehydrogenase: lpdA.
- alpha-Isopropylmalate => (2R,3S)-3-Isopropylmalate. (2R,3S)-3-Isopropylmalate <=> alpha-Isopropylmalate (R10170, EC 4.2.1.33). Catalysed by 3-isopropylmalate/(R)-2-methylmalate dehydratase large subunit: leuC; 3-isopropylmalate/(R)-2-methylmalate dehydratase small subunit: leuD.
- (2R,3S)-3-Isopropylmalate => 4-Methyl-2-oxopentanoate. (2R,3S)-3-Isopropylmalate + NAD+ <=> 4-Methyl-2-oxopentanoate + CO2 + NADH + H+ (R10052, EC 1.1.1.85). Catalysed by 3-isopropylmalate dehydrogenase: leuB.
- 4-Methyl-2-oxopentanoate <=> L-Leucine. L-Leucine + 2-Oxoglutarate <=> 4-Methyl-2-oxopentanoate + L-Glutamate (R01090, EC 2.6.1.42). Catalysed by branched-chain amino acid aminotransferase: ilvE.
- 4-Methyl-2-oxopentanoate => 3-Methylbutanoyl-CoA. 4-Methyl-2-oxopentanoate + CoA + NAD+ <=> 3-Methylbutanoyl-CoA + CO2 + NADH + H+ (R01651, EC 1.2.1.25). Catalysed by 2-oxoisovalerate dehydrogenase E1 component subunit beta: V6W81_18940; dihydrolipoyl dehydrogenase: lpdA.
- 2-(2'-Methylthio)ethylmalic acid <=> 3-(2'-Methylthio)ethylmalic acid (R08620, EC 4.2.1.170). Catalysed by 3-isopropylmalate/(R)-2-methylmalate dehydratase large subunit: leuC.
- Links 2-Oxo-5-methylthiopentanoic acid and Homomethionine. 2-Oxo-5-methylthiopentanoic acid + L-Amino acid <=> Homomethionine + 2-Oxo acid (R08622, EC 2.6.1.-). Catalysed by branched-chain amino acid aminotransferase: ilvE.
- 2-(3'-Methylthio)propylmalic acid <=> 3-(3'-Methylthio)propylmalic acid (R08624, EC 4.2.1.170). Catalysed by 3-isopropylmalate/(R)-2-methylmalate dehydratase large subunit: leuC.
- Links 2-Oxo-6-methylthiohexanoic acid and Dihomomethionine. 2-Oxo-6-methylthiohexanoic acid + L-Amino acid <=> Dihomomethionine + 2-Oxo acid (R08626, EC 2.6.1.-). Catalysed by branched-chain amino acid aminotransferase: ilvE.
- 2-(4'-Methylthio)butylmalic acid <=> 3-(4'-Methylthio)butylmalic acid (R08628, EC 4.2.1.170). Catalysed by 3-isopropylmalate/(R)-2-methylmalate dehydratase large subunit: leuC.
- 2-(5'-Methylthio)pentylmalic acid <=> 3-(5'-Methylthio)pentylmalic acid (R08634, EC 4.2.1.170). Catalysed by 3-isopropylmalate/(R)-2-methylmalate dehydratase large subunit: leuC.
- 2-(6'-Methylthio)hexylmalic acid <=> 3-(6'-Methylthio)hexylmalic acid (R08641, EC 4.2.1.170). Catalysed by 3-isopropylmalate/(R)-2-methylmalate dehydratase large subunit: leuC.
- 2-(7'-Methylthio)heptylmalic acid <=> 3-(7'-Methylthio)heptylmalic acid (R08645, EC 4.2.1.170). Catalysed by 3-isopropylmalate/(R)-2-methylmalate dehydratase large subunit: leuC.

[Modules complete in this genome]
- Valine/isoleucine biosynthesis, pyruvate => valine / 2-oxobutanoate => isoleucine (M00019)
- Ornithine biosynthesis, glutamate => ornithine (M00028)
- Citrate cycle, first carbon oxidation, oxaloacetate => 2-oxoglutarate (M00010)
- Citrate cycle, second carbon oxidation, 2-oxoglutarate => oxaloacetate (M00011)
- Leucine biosynthesis, 2-oxoisovalerate => 2-oxoisocaproate (M00432)
